Steroid hormone biosynthesis in Mycobacterium abscessus (strain ATCC 19977 / DSM 44196)
Subsystem of Path2Models BMID000000140460, a genome-scale metabolic model of Mycobacterium abscessus (strain ATCC 19977 / DSM 44196). It holds 4 reactions and 2 genes.
The model assigns no subsystems; reactions are grouped by the KEGG pathway of their KEGG reaction, so a group may be only a fragment of its pathway. Arrows are two-way because the pipeline did not curate directions.

1. 17alpha-Hydroxypregnenolone:NAD+ 3-oxidoreductase (MNXR3039_i), EC 1.1.1.145, 5.3.3.1
   H(+) + NADH(2-) + 17alpha-hydroxyprogesterone <=> 17alpha-hydroxypregnenolone + NAD(+)  (intracellular)
   Genes: MAB_RS06275
   KEGG R03327

2. 3beta-Hydroxyandrost-5-en-17-one:NAD+ 3-oxidoreductase/delta5-delta-4 isomerase (MNXR3038_i), EC 1.1.1.145, 5.3.3.1
   H(+) + NADH(2-) + androstenedione <=> dehydroepiandrosterone + NAD(+)  (intracellular)
   Genes: MAB_RS06275
   KEGG R01837

3. Pregnenolone:NAD+ 3-oxidoreductase (MNXR3037_i), EC 1.1.1.145, 1.1.1.51, 5.3.3.1
   H(+) + NADH(2-) + progesterone <=> pregnenolone + NAD(+)  (intracellular)
   Genes: MAB_RS06275
   KEGG R02216

4. Pregnanediol:NAD+ oxidoreductase (MNXR5923_i), EC 1.1.1.53
   H(+) + NADH(2-) + 3beta-hydroxy-5beta-pregnan-20-one <=> Pregnanediol + NAD(+)  (intracellular)
   Genes: MAB_RS23685
   KEGG R04847

Genes: MAB_RS06275, MAB_RS23685